# Metabolic pathways - Agaricus bisporus var. burnettii JB137-S8 (part 8 of 10)
KEGG pathway abp01100
Organism: Agaricus bisporus var. burnettii JB137-S8 (Eukaryotes > Fungi > Basidiomycetes > Agaricomycetes)
Derived from the reference map by orthology, which does not show that the pathway is active here.

[Further reactions]
- 1-Phosphatidyl-D-myo-inositol <=> 1-Phosphatidyl-1D-myo-inositol 3-phosphate. 1-Phosphatidyl-1D-myo-inositol 3-phosphate + H2O <=> 1-Phosphatidyl-D-myo-inositol + Orthophosphate (R03363, EC 3.1.3.67). Catalysed by phosphatidylinositol-3,4,5-trisphosphate 3-phosphatase and dual-specificity protein phosphatase PTEN: AGABI1DRAFT_123067 (AGABI1DRAFT123067).
- 1-Phosphatidyl-D-myo-inositol <=> 1-Phosphatidyl-1D-myo-inositol 4-phosphate. 1-Phosphatidyl-1D-myo-inositol 4-phosphate + H2O <=> 1-Phosphatidyl-D-myo-inositol + Orthophosphate (R11680, EC 3.1.3.-). Catalysed by phosphatidylinositol 4-phosphatase: AGABI1DRAFT_110130 (AGABI1DRAFT110130); phosphatidylinositol 4-phosphatase: AGABI1DRAFT_124923 (AGABI1DRAFT124923).
- 1-Phosphatidyl-1D-myo-inositol 4-phosphate <=> 1-Phosphatidyl-D-myo-inositol 4,5-bisphosphate. 1-Phosphatidyl-D-myo-inositol 4,5-bisphosphate + H2O <=> 1-Phosphatidyl-1D-myo-inositol 4-phosphate + Orthophosphate (R04404, EC 3.1.3.36). Catalysed by inositol polyphosphate 5-phosphatase INPP5B/F: AGABI1DRAFT_101055 (AGABI1DRAFT101055); synaptojanin: AGABI1DRAFT_127695 (AGABI1DRAFT127695).
- (GlcN)1 (Ino(acyl)-P)1 (Man)4 (EtN)1 (P)1 <=> (GlcN)1 (Ino(acyl)-P)1 (Man)4 (EtN)2 (P)2. Phosphatidylethanolamine + G00140 <=> 1,2-Diacyl-sn-glycerol + G00141 (R05923, EC 2.7.-.-). Catalysed by GPI ethanolamine phosphate transferase 2/3 subunit F: AGABI1DRAFT_107508; GPI ethanolamine phosphate transferase 3 subunit O: AGABI1DRAFT_131414.
- (GlcN)1 (Ino(acyl)-P)1 (Man)4 (EtN)2 (P)2 <=> (GlcN)1 (Ino(acyl)-P)1 (Man)4 (EtN)3 (P)3. Phosphatidylethanolamine + G00141 <=> 1,2-Diacyl-sn-glycerol + G00151 (R05924, EC 2.7.-.-). Catalysed by GPI ethanolamine phosphate transferase 2/3 subunit F: AGABI1DRAFT_107508.
- Menaquinone <=> Menaquinol. Menaquinone + H+ + NADH <=> Menaquinol + NAD+ (R02964, EC 1.6.5.2). Catalysed by NAD(P)H dehydrogenase (quinone): AGABI1DRAFT_105991 (AGABI1DRAFT105991), AGABI1DRAFT_115553 (AGABI1DRAFT115553), AGABI1DRAFT_39781 (AGABI1DRAFT39781), AGABI1DRAFT_69749 (AGABI1DRAFT69749).
- 4-Hydroxybenzoate <=> Benzoate. Benzoate + [Reduced NADPH---hemoprotein reductase] + Oxygen <=> 4-Hydroxybenzoate + [Oxidized NADPH---hemoprotein reductase] + H2O (R01295, EC 1.14.14.92). Catalysed by benzoate 4-monooxygenase: AGABI1DRAFT_115220 (AGABI1DRAFT115220), AGABI1DRAFT_115340 (AGABI1DRAFT115340).
- 2-Polyprenyl-6-methoxyphenol <=> 2-Polyprenyl-6-methoxy-1,4-benzoquinone. 2-Polyprenyl-6-methoxyphenol + Oxygen <=> 2-Polyprenyl-6-methoxy-1,4-benzoquinone + H2O (R08773, EC 1.14.13.-). Catalysed by 4-hydroxy-3-polyprenylbenzoate 5-hydroxylase / 2-methoxy-6-polyprenylphenol 4-hydroxylase: AGABI1DRAFT_36282.
- 2-Polyprenyl-6-methoxy-1,4-benzoquinone <=> 2-Polyprenyl-3-methyl-6-methoxy-1,4-benzoquinone. 2-Polyprenyl-6-methoxy-1,4-benzoquinone + S-Adenosyl-L-methionine <=> 2-Polyprenyl-3-methyl-6-methoxy-1,4-benzoquinone + S-Adenosyl-L-homocysteine (R08774). Catalysed by 2-methoxy-6-polyprenyl-1,4-benzoquinol methylase: AGABI1DRAFT_113964.
- L-Homocysteine <=> L-Methionine. S-Methyl-L-methionine + L-Homocysteine <=> 2 L-Methionine (R11063, EC 2.1.1.10). Catalysed by homocysteine S-methyltransferase: AGABI1DRAFT_56118 (AGABI1DRAFT56118).
- Sucrose <=> D-Glucose + D-Fructose. Sucrose + H2O <=> D-Fructose + D-Glucose (R00801, EC 3.2.1.20). Catalysed by alpha-glucosidase: AGABI1DRAFT_123320 (AGABI1DRAFT123320), AGABI1DRAFT_54075 (AGABI1DRAFT54075), AGABI1DRAFT_69535 (AGABI1DRAFT69535), AGABI1DRAFT_69538 (AGABI1DRAFT69538).
- alpha,alpha-Trehalose <=> D-Glucose. alpha,alpha-Trehalose + H2O <=> 2 D-Glucose (R00010, EC 3.2.1.28). Catalysed by alpha,alpha-trehalase: AGABI1DRAFT_107154 (AGABI1DRAFT107154), AGABI1DRAFT_74008 (AGABI1DRAFT74008).
- UDP-glucose <=> alpha,alpha'-Trehalose 6-phosphate. UDP-glucose + alpha-D-Glucose 6-phosphate <=> UDP + alpha,alpha'-Trehalose 6-phosphate (R02737, EC 2.4.1.15). Catalysed by trehalose 6-phosphate synthase: AGABI1DRAFT_41183 (AGABI1DRAFT41183); trehalose 6-phosphate synthase/phosphatase: AGABI1DRAFT_46667 (AGABI1DRAFT46667).
- alpha,alpha'-Trehalose 6-phosphate <=> alpha,alpha-Trehalose. alpha,alpha'-Trehalose 6-phosphate + H2O <=> alpha,alpha-Trehalose + Orthophosphate (R02778, EC 3.1.3.12). Catalysed by trehalose 6-phosphate synthase/phosphatase: AGABI1DRAFT_46667.
- Cellulose <=> Cellobiose. Cellulose + H2O <=> Cellulose + Cellobiose (R02886, EC 3.2.1.91). Catalysed by cellulose 1,4-beta-cellobiosidase: AGABI1DRAFT_116171 (AGABI1DRAFT116171); cellulose 1,4-beta-cellobiosidase: AGABI1DRAFT_111171 (AGABI1DRAFT111171).
- Cellobiose <=> D-Glucose. Cellobiose + H2O <=> 2 D-Glucose (R00306, EC 3.2.1.21). Catalysed by beta-glucosidase: AGABI1DRAFT_114561; beta-glucosidase: AGABI1DRAFT_118340, AGABI1DRAFT_118592, AGABI1DRAFT_69320, AGABI1DRAFT_79047, AGABI1DRAFT_87097.
- Cellulose <=> Cellodextrin. Cellulose + H2O <=> Cellulose + Cellodextrin (R11307, EC 3.2.1.4). Catalysed by endoglucanase: AGABI1DRAFT_110764 (AGABI1DRAFT110764), AGABI1DRAFT_115829 (AGABI1DRAFT115829), AGABI1DRAFT_39193 (AGABI1DRAFT39193), AGABI1DRAFT_85704 (AGABI1DRAFT85704).
- Cellodextrin <=> Cellobiose. Cellodextrin + (n-2) H2O <=> (n-2) D-Glucose + Cellobiose (R02887, EC 3.2.1.21). Catalysed by beta-glucosidase: AGABI1DRAFT_114561; beta-glucosidase: AGABI1DRAFT_118340, AGABI1DRAFT_118592, AGABI1DRAFT_69320, AGABI1DRAFT_79047, AGABI1DRAFT_87097.
- Cellodextrin <=> Cellobiose (R11308, EC 3.2.1.4, 3.2.1.91). Catalysed by endoglucanase: AGABI1DRAFT_110764, AGABI1DRAFT_115829, AGABI1DRAFT_39193, AGABI1DRAFT_85704; cellulose 1,4-beta-cellobiosidase: AGABI1DRAFT_116171; cellulose 1,4-beta-cellobiosidase: AGABI1DRAFT_111171.
- UDP-glucose <=> 1,3-beta-D-Glucan. UDP-glucose + 1,3-beta-D-Glucan <=> UDP + 1,3-beta-D-Glucan (R03118, EC 2.4.1.34). Catalysed by 1,3-beta-glucan synthase: AGABI1DRAFT_60751 (AGABI1DRAFT60751), AGABI1DRAFT_68544 (AGABI1DRAFT68544).
- 1,3-beta-D-Glucan <=> D-Glucose. 1,3-beta-D-Glucan + H2O <=> D-Glucose + 1,3-beta-D-Glucan (R00308, EC 3.2.1.58). Catalysed by glucan 1,3-beta-glucosidase: AGABI1DRAFT_110649 (AGABI1DRAFT110649), AGABI1DRAFT_114151 (AGABI1DRAFT114151), AGABI1DRAFT_33887 (AGABI1DRAFT33887), AGABI1DRAFT_51741 (AGABI1DRAFT51741), AGABI1DRAFT_67883 (AGABI1DRAFT67883), AGABI1DRAFT_68739 (AGABI1DRAFT68739), AGABI1DRAFT_69695 (AGABI1DRAFT69695), AGABI1DRAFT_72198 (AGABI1DRAFT72198), AGABI1DRAFT_75231 (AGABI1DRAFT75231).
- beta-D-Glucoside <=> D-Glucose. beta-D-Glucoside + H2O <=> D-Glucose + ROH (R03527, EC 3.2.1.21). Catalysed by beta-glucosidase: AGABI1DRAFT_114561; beta-glucosidase: AGABI1DRAFT_118340, AGABI1DRAFT_118592, AGABI1DRAFT_69320, AGABI1DRAFT_79047, AGABI1DRAFT_87097.
- D-Glucuronolactone <=> D-Glucarate. D-Glucuronolactone + NAD+ + 2 H2O <=> D-Glucarate + NADH + H+ (R02957, EC 1.2.1.3). Catalysed by aldehyde dehydrogenase (NAD+): AGABI1DRAFT_108032, AGABI1DRAFT_108035, AGABI1DRAFT_115102, AGABI1DRAFT_116737, AGABI1DRAFT_130198, AGABI1DRAFT_34305, AGABI1DRAFT_35744, AGABI1DRAFT_36322, AGABI1DRAFT_46604, AGABI1DRAFT_46701, AGABI1DRAFT_47374, AGABI1DRAFT_61598, AGABI1DRAFT_80727, AGABI1DRAFT_84828, AGABI1DRAFT_86450; aldehyde dehydrogenase family 7 member A1: AGABI1DRAFT_114711.
- L-Xylulose <=> L-Arabitol. L-Arabitol + NAD+ <=> L-Xylulose + NADH + H+ (R01903, EC 1.1.1.12). Catalysed by L-arabinitol 4-dehydrogenase: AGABI1DRAFT_112007 (AGABI1DRAFT112007).
- O-Succinyl-L-homoserine <=> 2-Oxobutanoate. O-Succinyl-L-homoserine + H2O <=> 2-Oxobutanoate + Succinate + Ammonia (R00999, EC 2.5.1.48). Catalysed by cystathionine gamma-synthase: AGABI1DRAFT_115558, AGABI1DRAFT_121903, AGABI1DRAFT_73517.
- O-Succinyl-L-homoserine <=> L-Homocysteine. O-Succinyl-L-homoserine + Hydrogen sulfide <=> L-Homocysteine + Succinate (R01288, EC 2.5.1.48). Catalysed by cystathionine gamma-synthase: AGABI1DRAFT_115558, AGABI1DRAFT_121903, AGABI1DRAFT_73517.
- Indole-3-acetaldehyde <=> Indole-3-acetate. Indole-3-acetaldehyde + NAD+ + H2O <=> Indole-3-acetate + NADH + H+ (R02678, EC 1.2.1.3). Catalysed by aldehyde dehydrogenase (NAD+): AGABI1DRAFT_108032, AGABI1DRAFT_108035, AGABI1DRAFT_115102, AGABI1DRAFT_116737, AGABI1DRAFT_130198, AGABI1DRAFT_34305, AGABI1DRAFT_35744, AGABI1DRAFT_36322, AGABI1DRAFT_46604, AGABI1DRAFT_46701, AGABI1DRAFT_47374, AGABI1DRAFT_61598, AGABI1DRAFT_80727, AGABI1DRAFT_84828, AGABI1DRAFT_86450; aldehyde dehydrogenase family 7 member A1: AGABI1DRAFT_114711.
- (Indol-3-yl)acetamide <=> Indole-3-acetate. (Indol-3-yl)acetamide + H2O <=> Indole-3-acetate + Ammonia (R03096, EC 3.5.1.4). Catalysed by amidase: AGABI1DRAFT_112120, AGABI1DRAFT_75759.
- 3-Indoleacetonitrile <=> Indole-3-acetate. 3-Indoleacetonitrile + 2 H2O <=> Indole-3-acetate + Ammonia (R03093, EC 3.5.5.1). Catalysed by nitrilase: AGABI1DRAFT_35296.
- L-Tryptophan <=> Indolepyruvate. L-Tryptophan + 2-Oxoglutarate <=> Indolepyruvate + L-Glutamate (R00684, EC 2.6.1.27). Catalysed by tryptophan aminotransferase: AGABI1DRAFT_75541 (AGABI1DRAFT75541), AGABI1DRAFT_75553 (AGABI1DRAFT75553).
- L-Formylkynurenine <=> Formylanthranilate. L-Formylkynurenine + H2O <=> Formylanthranilate + L-Alanine (R03936, EC 3.7.1.3). Catalysed by kynureninase: AGABI1DRAFT_111339.
- Anthranilate <=> L-Kynurenine. L-Kynurenine + H2O <=> Anthranilate + L-Alanine (R00987, EC 3.7.1.3). Catalysed by kynureninase: AGABI1DRAFT_111339.
- L-Kynurenine <=> 4-(2-Aminophenyl)-2,4-dioxobutanoate. L-Kynurenine + 2-Oxoglutarate <=> 4-(2-Aminophenyl)-2,4-dioxobutanoate + L-Glutamate (R01956, EC 2.6.1.7). Catalysed by kynurenine aminotransferase: AGABI1DRAFT_38406 (AGABI1DRAFT38406).
- 3-Hydroxyanthranilate <=> Cinnavalininate. 2 3-Hydroxyanthranilate + 4 Oxygen <=> Cinnavalininate + 2 Superoxide + 2 Hydrogen peroxide + 2 H+ (R02670, EC 1.11.1.6). Catalysed by catalase: AGABI1DRAFT_116622, AGABI1DRAFT_125561, AGABI1DRAFT_53795.
- Nicotinate D-ribonucleotide <=> Nicotinate. Nicotinate D-ribonucleotide + Diphosphate + ADP + Orthophosphate <=> Nicotinate + 5-Phospho-alpha-D-ribose 1-diphosphate + ATP + H2O + H+ (R01724, EC 6.3.4.21). Catalysed by nicotinate phosphoribosyltransferase: AGABI1DRAFT_114973 (AGABI1DRAFT114973).
- Nicotinate D-ribonucleotide <=> Deamino-NAD+. Deamino-NAD+ + H2O <=> AMP + Nicotinate D-ribonucleotide (R03004, EC 3.6.1.22). Catalysed by NAD+ diphosphatase: AGABI1DRAFT_112859 (AGABI1DRAFT112859).
- Nicotinate D-ribonucleotide <=> Nicotinate D-ribonucleoside. Nicotinate D-ribonucleotide + H2O <=> Nicotinate D-ribonucleoside + Orthophosphate (R03346, EC 3.1.3.5, 3.1.3.-). Catalysed by 5'-nucleotidase: AGABI1DRAFT_53371; 5'/3'-nucleotidase: AGABI1DRAFT_113769, AGABI1DRAFT_122782; pyrimidine and pyridine-specific 5'-nucleotidase: AGABI1DRAFT_113336 (AGABI1DRAFT113336), AGABI1DRAFT_80409 (AGABI1DRAFT80409).
- Nicotinate D-ribonucleoside <=> Nicotinate. Nicotinate D-ribonucleoside + Orthophosphate <=> Nicotinate + alpha-D-Ribose 1-phosphate + H+ (R02295, EC 2.4.2.1). Catalysed by purine-nucleoside phosphorylase: AGABI1DRAFT_121565.
- Nicotinate D-ribonucleoside <=> Nicotinate. Nicotinate D-ribonucleoside + H2O <=> Nicotinate + D-Ribose (R10046, EC 3.2.2.3). Catalysed by uridine nucleosidase: AGABI1DRAFT_123493.
- Nicotinate D-ribonucleotide <=> Nicotinate D-ribonucleoside. Nicotinate D-ribonucleotide + ADP <=> Nicotinate D-ribonucleoside + ATP (R03347, EC 2.7.1.173). Catalysed by nicotinamide/nicotinate riboside kinase: AGABI1DRAFT_105715 (AGABI1DRAFT105715).
- NAD+ <=> NADP+. ATP + NAD+ <=> ADP + NADP+ (R00104, EC 2.7.1.23). Catalysed by NAD+ kinase: AGABI1DRAFT_55968 (AGABI1DRAFT55968).
- NAD+ <=> Nicotinamide. NAD+ + Histone N6-acetyl-L-lysine + H2O <=> Nicotinamide + Histone-L-lysine + O-Acetyl-ADP-ribose + H+ (R10633, EC 2.3.1.286). Catalysed by NAD-dependent protein deacetylase SIR2: AGABI1DRAFT_110720 (AGABI1DRAFT110720), AGABI1DRAFT_74670 (AGABI1DRAFT74670); NAD-dependent protein deacetylase/lipoamidase sirtuin 4: AGABI1DRAFT_118825 (AGABI1DRAFT118825); NAD-dependent protein deacetylase sirtuin 5: AGABI1DRAFT_79637 (AGABI1DRAFT79637).
- NAD+ <=> Nicotinamide. NAD+ + Protein N6-acetyl-L-lysine + H2O <=> Nicotinamide + Protein lysine + O-Acetyl-ADP-ribose + H+ (R10634, EC 2.3.1.286). Catalysed by NAD-dependent protein deacetylase SIR2: AGABI1DRAFT_110720, AGABI1DRAFT_74670; NAD-dependent protein deacetylase/lipoamidase sirtuin 4: AGABI1DRAFT_118825; NAD-dependent protein deacetylase sirtuin 5: AGABI1DRAFT_79637.
- NAD+ <=> NADP+. NADPH + NAD+ + H+ <=> NADP+ + NADH + H+ (R13176, EC 7.1.1.1). Catalysed by proton-translocating NAD(P)+ transhydrogenase: AGABI1DRAFT_125080 (AGABI1DRAFT125080).
- dGDP <=> dGTP. dGTP + Pyruvate <=> dGDP + Phosphoenolpyruvate (R01858, EC 2.7.1.40). Catalysed by pyruvate kinase: AGABI1DRAFT_110153.
- dGDP <=> dGMP. ATP + dGMP <=> ADP + dGDP (R02090, EC 2.7.4.8). Catalysed by guanylate kinase: AGABI1DRAFT_112174.
- dCDP <=> dCMP. ATP + dCMP <=> ADP + dCDP (R01665, EC 2.7.4.14). Catalysed by UMP-CMP kinase: AGABI1DRAFT_97858.
- Links Enzyme N6-(lipoyl)lysine + 4-Methyl-2-oxopentanoate and [Dihydrolipoyllysine-residue (2-methylpropanoyl)transferase] S-(3-methylbutanoyl)dihydrolipoyllysine. 4-Methyl-2-oxopentanoate + Enzyme N6-(lipoyl)lysine <=> [Dihydrolipoyllysine-residue (2-methylpropanoyl)transferase] S-(3-methylbutanoyl)dihydrolipoyllysine + CO2 (R01702, EC 1.2.4.4). Catalysed by 2-oxoisovalerate dehydrogenase E1 component subunit alpha: AGABI1DRAFT_40547; 2-oxoisovalerate dehydrogenase E1 component subunit beta: AGABI1DRAFT_34834.
- 1,4-beta-D-Mannan <=> D-Mannose. 1,4-beta-D-Mannan + (n-1) H2O <=> n D-Mannose (R01332, EC 3.2.1.78). Catalysed by mannan endo-1,4-beta-mannosidase: AGABI1DRAFT_111268 (AGABI1DRAFT111268), AGABI1DRAFT_112644 (AGABI1DRAFT112644).
- Formate <=> CO2. Formate + NAD+ <=> H+ + CO2 + NADH (R00519, EC 1.17.1.9). Catalysed by formate dehydrogenase: AGABI1DRAFT_83641 (AGABI1DRAFT83641).
- 4-Guanidinobutanamide <=> 4-Guanidinobutanoate. 4-Guanidinobutanamide + H2O <=> 4-Guanidinobutanoate + Ammonia (R03180, EC 3.5.1.4). Catalysed by amidase: AGABI1DRAFT_112120, AGABI1DRAFT_75759.
- D-Arginine <=> 5-Guanidino-2-oxopentanoate. D-Arginine + H2O + Oxygen <=> 5-Guanidino-2-oxopentanoate + Ammonia + Hydrogen peroxide (R02923, EC 1.4.3.3). Catalysed by D-amino-acid oxidase: AGABI1DRAFT_108801, AGABI1DRAFT_78624.
- Pyridoxal phosphate <=> Pyridoxamine phosphate. Pyridoxamine phosphate + H2O + Oxygen <=> Pyridoxal phosphate + Ammonia + Hydrogen peroxide (R00277, EC 1.4.3.5). Catalysed by pyridoxamine 5'-phosphate oxidase: AGABI1DRAFT_117722.
- Pyridoxamine phosphate <=> Pyridoxamine. ATP + Pyridoxamine <=> ADP + Pyridoxamine phosphate (R02493, EC 2.7.1.35). Catalysed by pyridoxine kinase: AGABI1DRAFT_105107.
- Pyridoxamine phosphate <=> Pyridoxamine. Pyridoxamine + Orthophosphate <=> Pyridoxamine phosphate + H2O (R02494, EC 3.1.3.74). Catalysed by pyridoxal phosphate phosphatase PHOSPHO2: AGABI1DRAFT_112429.
- D-Gluconic acid <=> D-Glucono-1,5-lactone. D-Glucono-1,5-lactone + H2O <=> D-Gluconic acid (R01519, EC 3.1.1.17). Catalysed by gluconolactonase: AGABI1DRAFT_115575, AGABI1DRAFT_130338, AGABI1DRAFT_77188.
- D-Gluconic acid <=> 6-Phospho-D-gluconate. ATP + D-Gluconic acid <=> ADP + 6-Phospho-D-gluconate (R01737, EC 2.7.1.12). Catalysed by gluconokinase: AGABI1DRAFT_102835 (AGABI1DRAFT102835).
- 2-Dehydro-3-deoxy-D-gluconate <=> (4S)-4,6-Dihydroxy-2,5-dioxohexanoate. 2-Dehydro-3-deoxy-D-gluconate + NAD+ <=> (4S)-4,6-Dihydroxy-2,5-dioxohexanoate + NADH + H+ (R01542, EC 1.1.1.127). Catalysed by 2-dehydro-3-deoxy-D-gluconate 5-dehydrogenase: AGABI1DRAFT_115280 (AGABI1DRAFT115280).
- O-Phospho-L-serine <=> L-Cysteine. O-Phospho-L-serine + Hydrogen sulfide <=> L-Cysteine + Orthophosphate (R07274, EC 2.5.1.47). Catalysed by cysteine synthase: AGABI1DRAFT_112622, AGABI1DRAFT_98749.
- Thiamine <=> 5-(2-Hydroxyethyl)-4-methylthiazole + 4-Amino-5-hydroxymethyl-2-methylpyrimidine. Thiamine + H2O <=> 4-Amino-5-hydroxymethyl-2-methylpyrimidine + 5-(2-Hydroxyethyl)-4-methylthiazole + H+ (R02133, EC 3.5.99.2). Catalysed by hydroxymethylpyrimidine/phosphomethylpyrimidine kinase / thiaminase: AGABI1DRAFT_104926.
- N-Formyl-4-amino-5-aminomethyl-2-methylpyrimidine <=> 4-Amino-5-aminomethyl-2-methylpyrimidine. N-Formyl-4-amino-5-aminomethyl-2-methylpyrimidine + H2O <=> 4-Amino-5-aminomethyl-2-methylpyrimidine + Formate (R11313, EC 3.5.1.-). Catalysed by formylaminopyrimidine deformylase / aminopyrimidine aminohydrolase: AGABI1DRAFT_130483 (AGABI1DRAFT130483).
- 4-Amino-5-aminomethyl-2-methylpyrimidine <=> 4-Amino-5-hydroxymethyl-2-methylpyrimidine. 4-Amino-5-aminomethyl-2-methylpyrimidine + H2O <=> 4-Amino-5-hydroxymethyl-2-methylpyrimidine + Ammonia (R09993, EC 3.5.99.2, 3.5.99.-). Catalysed by hydroxymethylpyrimidine/phosphomethylpyrimidine kinase / thiaminase: AGABI1DRAFT_104926; formylaminopyrimidine deformylase / aminopyrimidine aminohydrolase: AGABI1DRAFT_130483.
- Androstenedione <=> 5alpha-Androstane-3,17-dione. 5alpha-Androstane-3,17-dione + NADP+ <=> Androstenedione + NADPH + H+ (R10242, EC 1.3.1.22). Catalysed by 3-oxo-5-alpha-steroid 4-dehydrogenase 1: AGABI1DRAFT_59271.
- Estrone <=> Estradiol-17beta. Estradiol-17beta + NAD+ <=> Estrone + NADH + H+ (R02352, EC 1.1.1.62). Catalysed by 17beta-estradiol 17-dehydrogenase / very-long-chain 3-oxoacyl-CoA reductase: AGABI1DRAFT_112492 (AGABI1DRAFT112492).
- Estriol <=> 16alpha-Hydroxyestrone. Estriol + NAD+ <=> 16alpha-Hydroxyestrone + NADH + H+ (R04681, EC 1.1.1.62). Catalysed by 17beta-estradiol 17-dehydrogenase / very-long-chain 3-oxoacyl-CoA reductase: AGABI1DRAFT_112492.
- Estriol <=> 16alpha-Hydroxyestrone. Estriol + NADP+ <=> 16alpha-Hydroxyestrone + NADPH + H+ (R04682, EC 1.1.1.62). Catalysed by 17beta-estradiol 17-dehydrogenase / very-long-chain 3-oxoacyl-CoA reductase: AGABI1DRAFT_112492.
- Estrone <=> Estradiol-17beta. Estradiol-17beta + NADP+ <=> Estrone + NADPH + H+ (R02353, EC 1.1.1.62). Catalysed by 17beta-estradiol 17-dehydrogenase / very-long-chain 3-oxoacyl-CoA reductase: AGABI1DRAFT_112492.
- dTMP <=> dTDP. dTDP + H2O <=> dTMP + Orthophosphate (R02092, EC 3.6.1.5). Catalysed by Golgi apyrase: AGABI1DRAFT_117868.
- dTDP <=> dTTP. dTTP + H2O <=> dTDP + Orthophosphate (R02095, EC 3.6.1.5). Catalysed by Golgi apyrase: AGABI1DRAFT_117868.
- Thymidine <=> dTMP. dTMP + H2O <=> Thymidine + Orthophosphate (R01569, EC 3.1.3.5, 3.1.3.89). Catalysed by 5'-nucleotidase: AGABI1DRAFT_53371; 5'/3'-nucleotidase: AGABI1DRAFT_113769, AGABI1DRAFT_122782; 5'-deoxynucleotidase: AGABI1DRAFT_35589.
- 8-Amino-7-oxononanoate <=> 7,8-Diaminononanoate. Spermidine + 8-Amino-7-oxononanoate <=> N-(3-Aminopropyl)-4-aminobutanal + 7,8-Diaminononanoate (R13517, EC 2.6.1.127). Catalysed by bifunctional dethiobiotin synthetase / spermidine---8-amino-7-oxononanoate transaminase: AGABI1DRAFT_75033.
- 7,8-Diaminononanoate <=> 8-Amino-7-(carboxyamino)nonanoate. 7,8-Diaminononanoate + CO2 <=> 8-Amino-7-(carboxyamino)nonanoate (R12933, EC 6.3.3.3). Catalysed by bifunctional dethiobiotin synthetase / spermidine---8-amino-7-oxononanoate transaminase: AGABI1DRAFT_75033.
- Biotin <=> Biotinyl-5'-AMP. ATP + Biotin <=> Diphosphate + Biotinyl-5'-AMP (R01074, EC 6.3.4.10, 6.3.4.11, 6.3.4.15, 6.3.4.9). Catalysed by biotin---protein ligase: AGABI1DRAFT_114677 (AGABI1DRAFT114677).
- Biotinyl-5'-AMP <=> Holo-[carboxylase]. Biotinyl-5'-AMP + Apo-[carboxylase] <=> AMP + Holo-[carboxylase] (R05145, EC 6.3.4.10, 6.3.4.11, 6.3.4.15, 6.3.4.9). Catalysed by biotin---protein ligase: AGABI1DRAFT_114677.
- Urea <=> Urea-1-carboxylate. ATP + Urea + HCO3- <=> ADP + Orthophosphate + Urea-1-carboxylate (R00774, EC 6.3.4.6). Catalysed by urea/guanidine carboxylase: AGABI1DRAFT_77573 (AGABI1DRAFT77573).
- Urea <=> HCO3-. Urea + 2 H2O <=> HCO3- + 2 Ammonia (R13420, EC 3.5.1.5). Catalysed by urease: AGABI1DRAFT_76421 (AGABI1DRAFT76421).
- HCO3- <=> CO2. HCO3- + H+ <=> CO2 + H2O (R10092, EC 4.2.1.1). Catalysed by carbonic anhydrase: AGABI1DRAFT_111160 (AGABI1DRAFT111160), AGABI1DRAFT_116063 (AGABI1DRAFT116063), AGABI1DRAFT_66376 (AGABI1DRAFT66376).
- Starch <=> alpha-D-Glucose. Starch + H2O <=> D-Glucose + Starch (R01790, EC 3.2.1.3). Catalysed by glucoamylase: AGABI1DRAFT_112487.
- Starch <=> Dextrin. Starch <=> Dextrin + Maltose (R02112, EC 3.2.1.1). Catalysed by alpha-amylase: AGABI1DRAFT_121259 (AGABI1DRAFT121259), AGABI1DRAFT_82568 (AGABI1DRAFT82568).
- Maltodextrin <=> Maltose. Maltodextrin + H2O <=> Maltose (R11262, EC 3.2.1.1). Catalysed by alpha-amylase: AGABI1DRAFT_121259, AGABI1DRAFT_82568.
- Maltose <=> D-Glucose. Maltose + H2O <=> 2 D-Glucose (R00028, EC 3.2.1.20). Catalysed by alpha-glucosidase: AGABI1DRAFT_123320, AGABI1DRAFT_54075, AGABI1DRAFT_69535, AGABI1DRAFT_69538.
- Naringenin <=> Naringenin 7-O-beta-D-glucoside. Naringenin 7-O-beta-D-glucoside + H2O <=> Naringenin + beta-D-Glucose (R13081, EC 3.2.1.21). Catalysed by beta-glucosidase: AGABI1DRAFT_118340, AGABI1DRAFT_118592, AGABI1DRAFT_69320, AGABI1DRAFT_79047, AGABI1DRAFT_87097.
- Tyramine <=> 4-Hydroxyphenylacetaldehyde. Tyramine + H2O + Oxygen <=> 4-Hydroxyphenylacetaldehyde + Ammonia + Hydrogen peroxide (R02382, EC 1.4.3.21). Catalysed by primary-amine oxidase: AGABI1DRAFT_110804, AGABI1DRAFT_31353.
- 1,3-Diaminopropane <=> 3-Aminopropanal. 1,3-Diaminopropane + Oxygen + H2O <=> 3-Aminopropanal + Ammonia + Hydrogen peroxide (R03139, EC 1.4.3.21). Catalysed by primary-amine oxidase: AGABI1DRAFT_110804, AGABI1DRAFT_31353.
- (S)-4-Hydroxymandelonitrile <=> Dhurrin. Dhurrin + H2O <=> (S)-4-Hydroxymandelonitrile + beta-D-Glucose (R10035, EC 3.2.1.21). Catalysed by beta-glucosidase: AGABI1DRAFT_114561; beta-glucosidase: AGABI1DRAFT_118340, AGABI1DRAFT_118592, AGABI1DRAFT_69320, AGABI1DRAFT_79047, AGABI1DRAFT_87097.
- Sphinganine <=> Sphinganine 1-phosphate. ATP + Sphinganine <=> ADP + Sphinganine 1-phosphate (R02976, EC 2.7.1.91). Catalysed by sphingosine kinase: AGABI1DRAFT_104558.
- Sphinganine 1-phosphate <=> Ethanolamine phosphate. Sphinganine 1-phosphate <=> Ethanolamine phosphate + Hexadecanal (R02464, EC 4.1.2.27). Catalysed by sphinganine-1-phosphate aldolase: AGABI1DRAFT_116649.
- Sphinganine <=> Dihydroceramide. Dihydroceramide + H2O <=> Fatty acid + Sphinganine (R06518, EC 3.5.1.23). Catalysed by dihydroceramidase: AGABI1DRAFT_81775 (AGABI1DRAFT81775); neutral ceramidase: AGABI1DRAFT_112961.
- Dihydroceramide <=> Phytoceramide. Dihydroceramide + 2 Ferrocytochrome b5 + Oxygen + 2 H+ <=> Phytoceramide + 2 Ferricytochrome b5 + H2O (R06526, EC 1.14.18.5). Catalysed by sphinganine C4-monooxygenase: AGABI1DRAFT_118992 (AGABI1DRAFT118992).
- Sphinganine <=> Sphinganine 1-phosphate. Sphinganine 1-phosphate + H2O <=> Sphinganine + Orthophosphate (R06520, EC 3.1.3.4, 3.1.3.-). Catalysed by dihydrosphingosine 1-phosphate phosphatase: AGABI1DRAFT_78483 (AGABI1DRAFT78483).
- Sphinganine <=> Phytosphingosine. Sphinganine + 2 Ferrocytochrome b5 + Oxygen + 2 H+ <=> Phytosphingosine + 2 Ferricytochrome b5 + H2O (R06525, EC 1.14.18.5). Catalysed by sphinganine C4-monooxygenase: AGABI1DRAFT_118992.
- Phytosphingosine <=> Phytoceramide. C26-CoA + Phytosphingosine <=> CoA + Phytoceramide (R06527, EC 2.3.1.297). Catalysed by very-long-chain ceramide synthase: AGABI1DRAFT_106395, AGABI1DRAFT_113528.
- Phytosphingosine <=> Phytoceramide. Phytoceramide + H2O <=> Fatty acid + Phytosphingosine (R06528, EC 3.5.1.23). Catalysed by neutral ceramidase: AGABI1DRAFT_112961.
- N-Acylsphingosine <=> Sphingomyelin. Sphingomyelin + H2O <=> N-Acylsphingosine + Choline phosphate (R02541, EC 3.1.4.12). Catalysed by sphingomyelin phosphodiesterase: AGABI1DRAFT_115230 (AGABI1DRAFT115230); sphingomyelin phosphodiesterase 2: AGABI1DRAFT_104039 (AGABI1DRAFT104039).
- S-(Hydroxymethyl)glutathione <=> S-Formylglutathione. S-(Hydroxymethyl)glutathione + NAD+ <=> S-Formylglutathione + NADH + H+ (R06983, EC 1.1.1.284). Catalysed by S-(hydroxymethyl)glutathione dehydrogenase / alcohol dehydrogenase: AGABI1DRAFT_113598.
- S-Formylglutathione <=> Formate. S-Formylglutathione + H2O <=> Formate + Glutathione (R00527, EC 3.1.2.12). Catalysed by S-formylglutathione hydrolase: AGABI1DRAFT_97134 (AGABI1DRAFT97134).
- Molybdoenzyme molybdenum cofactor <=> Thio-molybdenum cofactor. Molybdoenzyme molybdenum cofactor + L-Cysteine + Reduced acceptor + H+ <=> Thio-molybdenum cofactor + L-Alanine + H2O + Acceptor (R11583, EC 2.8.1.9). Catalysed by molybdenum cofactor sulfurtransferase: AGABI1DRAFT_37315 (AGABI1DRAFT37315).
- Dopamine <=> 3,4-Dihydroxyphenylacetaldehyde. Dopamine + H2O + Oxygen <=> 3,4-Dihydroxyphenylacetaldehyde + Ammonia + Hydrogen peroxide (R04300, EC 1.4.3.21). Catalysed by primary-amine oxidase: AGABI1DRAFT_110804, AGABI1DRAFT_31353.
- 5-Oxoproline <=> L-Glutamate. ATP + 5-Oxoproline + 2 H2O <=> ADP + Orthophosphate + L-Glutamate (R00251, EC 3.5.2.9). Catalysed by 5-oxoprolinase (ATP-hydrolysing): AGABI1DRAFT_78768 (AGABI1DRAFT78768).
- Propanoate <=> Propanoyl-CoA. ATP + Propanoate + CoA <=> AMP + Diphosphate + Propanoyl-CoA (R00925, EC 6.2.1.1). Catalysed by acetyl-CoA synthetase: AGABI1DRAFT_114571.
- D-Tagatose 6-phosphate <=> D-Tagatose 1,6-bisphosphate. D-Tagatose 6-phosphate + ATP <=> D-Tagatose 1,6-bisphosphate + ADP (R03236, EC 2.7.1.11). Catalysed by 6-phosphofructokinase 1: AGABI1DRAFT_114331.
- D-Tagatose 6-phosphate <=> D-Tagatose 1,6-bisphosphate. CTP + D-Tagatose 6-phosphate <=> CDP + D-Tagatose 1,6-bisphosphate (R03237, EC 2.7.1.11). Catalysed by 6-phosphofructokinase 1: AGABI1DRAFT_114331.
- D-Tagatose 6-phosphate <=> D-Tagatose 1,6-bisphosphate. UTP + D-Tagatose 6-phosphate <=> UDP + D-Tagatose 1,6-bisphosphate (R03238, EC 2.7.1.11). Catalysed by 6-phosphofructokinase 1: AGABI1DRAFT_114331.
- D-Tagatose 6-phosphate <=> D-Tagatose 1,6-bisphosphate. ITP + D-Tagatose 6-phosphate <=> IDP + D-Tagatose 1,6-bisphosphate (R03239, EC 2.7.1.11). Catalysed by 6-phosphofructokinase 1: AGABI1DRAFT_114331.
- myo-Inositol 4-phosphate <=> myo-Inositol. myo-Inositol 4-phosphate + H2O <=> myo-Inositol + Orthophosphate (R01186, EC 3.1.3.25). Catalysed by myo-inositol-1(or 4)-monophosphatase: AGABI1DRAFT_31317.
- D-myo-Inositol 1,4,5-trisphosphate <=> 1D-myo-Inositol 1,4,5,6-tetrakisphosphate. ATP + D-myo-Inositol 1,4,5-trisphosphate <=> ADP + 1D-myo-Inositol 1,4,5,6-tetrakisphosphate (R05800, EC 2.7.1.151). Catalysed by inositol-polyphosphate multikinase: AGABI1DRAFT_121474.
- 1D-myo-Inositol 1,4,5,6-tetrakisphosphate <=> 1D-myo-Inositol 1,3,4,5,6-pentakisphosphate. ATP + 1D-myo-Inositol 1,4,5,6-tetrakisphosphate <=> ADP + 1D-myo-Inositol 1,3,4,5,6-pentakisphosphate (R05801, EC 2.7.1.151). Catalysed by inositol-polyphosphate multikinase: AGABI1DRAFT_121474.
- Glycerone <=> Glycerol. Glycerol + NADP+ <=> Glycerone + NADPH + H+ (R01039, EC 1.1.1.156). Catalysed by glycerol 2-dehydrogenase (NADP+): AGABI1DRAFT_115204 (AGABI1DRAFT115204), AGABI1DRAFT_116442 (AGABI1DRAFT116442).
- 4-Aminobutyraldehyde <=> 4-Aminobutanoate. 4-Aminobutyraldehyde + NADP+ + H2O <=> 4-Aminobutanoate + NADPH + H+ (R01986, EC 1.2.1.3). Catalysed by aldehyde dehydrogenase (NAD+): AGABI1DRAFT_108032, AGABI1DRAFT_108035, AGABI1DRAFT_115102, AGABI1DRAFT_116737, AGABI1DRAFT_130198, AGABI1DRAFT_34305, AGABI1DRAFT_35744, AGABI1DRAFT_36322, AGABI1DRAFT_46604, AGABI1DRAFT_46701, AGABI1DRAFT_47374, AGABI1DRAFT_61598, AGABI1DRAFT_80727, AGABI1DRAFT_84828, AGABI1DRAFT_86450; aldehyde dehydrogenase family 7 member A1: AGABI1DRAFT_114711.
- 4-Aminobutyraldehyde <=> 4-Aminobutanoate. 4-Aminobutyraldehyde + NAD+ + H2O <=> 4-Aminobutanoate + NADH + H+ (R02549, EC 1.2.1.3). Catalysed by aldehyde dehydrogenase (NAD+): AGABI1DRAFT_108032, AGABI1DRAFT_108035, AGABI1DRAFT_115102, AGABI1DRAFT_116737, AGABI1DRAFT_130198, AGABI1DRAFT_34305, AGABI1DRAFT_35744, AGABI1DRAFT_36322, AGABI1DRAFT_46604, AGABI1DRAFT_46701, AGABI1DRAFT_47374, AGABI1DRAFT_61598, AGABI1DRAFT_80727, AGABI1DRAFT_84828, AGABI1DRAFT_86450; aldehyde dehydrogenase family 7 member A1: AGABI1DRAFT_114711.
- N-Methylputrescine <=> 1-Methylpyrrolinium. N-Methylputrescine + Oxygen + H+ <=> 1-Methylpyrrolinium + Hydrogen peroxide + Ammonia (R04027, EC 1.4.3.21). Catalysed by primary-amine oxidase: AGABI1DRAFT_110804, AGABI1DRAFT_31353.
- 5-Hydroxy-L-tryptophan <=> 5-Hydroxyindolepyruvate. 5-Hydroxy-L-tryptophan + 2-Oxoglutarate <=> 5-Hydroxyindolepyruvate + L-Glutamate (R02700, EC 2.6.1.27). Catalysed by tryptophan aminotransferase: AGABI1DRAFT_75541, AGABI1DRAFT_75553.
